Penicillin and cephalosporin biosynthesis - Streptomyces malaysiensis subsp. malaysiensis CGMCC0516
KEGG pathway sauo00311
Organism: Streptomyces malaysiensis subsp. malaysiensis CGMCC0516 (Prokaryotes > Bacteria > Actinomycetota > Streptomyces)
Derived from the reference map by orthology, which does not show that the pathway is active here.
Only part of this genome's gene assignments is listed here.
Class: Metabolism > Biosynthesis of other secondary metabolites

## Reactions
  Isopenicillin N <=> Penicillin N (R04147, EC 5.1.1.17). Catalysed by isopenicillin-N epimerase: BV401_15975.
  Cephalosporin C => Deacetylcephalosporin C. Cephalosporin C + H2O <=> Deacetylcephalosporin C + Acetate (R03062, EC 3.1.1.41). Catalysed by cephalosporin-C deacetylase: BV401_09825.
  Penicillin => 6-Aminopenicillanate. Penicillin + H2O <=> Carboxylate + 6-Aminopenicillanate (R02170, EC 3.5.1.11). Catalysed by penicillin G amidase: BV401_27285.
  Penicillin => Penicilloic acid. Penicillin + H2O <=> Penicilloic acid (R06363, EC 3.5.2.6). Catalysed by beta-lactamase class A: BV401_06580, BV401_06590.
